2702.461 (emmamglass/bacterialvaginosis_interactions): Glycolysis / Gluconeogenesis
Organism: Gardnerella vaginalis
15 reactions and 20 genes.
The model file names no subsystems; reactions are grouped by the subsystem or pathway that their identifiers have in BiGG, VMH, KEGG or MetaCyc, so a group may be only a fragment of its pathway.
Gene identifiers with a prefix, such as gva:HMPREF0424_0343, appear to be sequence matches in KEGG and can belong to other species.

1. RXN-6182, EC 5.3.1.9
   6-O-phosphonato-alpha-D-glucopyranose ⇌ 6-O-phosphonato-beta-D-fructofuranose  (cytosol)
   Genes: gva:HMPREF0424_0343 or sniv:SFSGTM_15350

2. 2-Phospho-D-glycerate 2,3-phosphomutase, EC 5.4.2.1, 5.4.2.11, 5.4.2.12
   3-Phosphoglycerate ⇌ 2-Phospho-D-glycerate  (cytosol)
   Genes: bcho:BcFMB_06125 or mib:UY43_C0001G0586 or gvg:HMPREF0421_20538 or bths:CNY62_11350

3. 14-3-2-protein, EC 4.2.1.11
   2-Phospho-D-glycerate ⇌ H2O + Phosphoenolpyruvate  (cytosol)
   Genes: gva:HMPREF0424_0662

4. ATP:pyruvate 2-O-phosphotransferase, EC 2.7.1.40
   ADP + Phosphoenolpyruvate + H+ ⇌ ATP + Pyruvate  (cytosol)
   Genes: gva:HMPREF0424_0607

5. pyruvate dehydrogenase E1 component alpha subunit, EC 1.2.4.1, 2.2.1.6, 4.1.1.1
   Pyruvate + TPP + H+ → CO2 + 2-Hydroxyethyl-ThPP  (cytosol)
   Genes: gva:HMPREF0424_1043

6. (S)-Lactate:NAD+ oxidoreductase, EC 1.1.1.27
   L-Lactate + NAD ⇌ NADH + Pyruvate + H+  (cytosol)
   Genes: gva:HMPREF0424_0663

7. 1,6-Diphosphofructose aldolase, EC 4.1.2.13
   1,6-di-O-phosphonato-beta-D-fructofuranose ⇌ Glycerone-phosphate + Glyceraldehyde3-phosphate  (cytosol)
   Genes: gva:HMPREF0424_0114

8. Triosephosphate Isomerase, EC 5.3.1.1
   Glyceraldehyde3-phosphate ⇌ Glycerone-phosphate  (cytosol)
   Genes: gva:HMPREF0424_0907 or tgy:X802_05030

9. 3-phosphoglyceraldehyde dehydrogenase, EC 1.2.1.12, 1.2.1.59
   NAD + Phosphate + Glyceraldehyde3-phosphate ⇌ 1,3-Bisphospho-D-glycerate + NADH + H+  (cytosol)
   Genes: gva:HMPREF0424_0471

10. 3-PGK, EC 2.7.2.3
   ATP + 3-Phosphoglycerate ⇌ ADP + 1,3-Bisphospho-D-glycerate  (cytosol)
   Genes: gva:HMPREF0424_0908 or dsd:GD606_04755

11. Alpha-D-Glucose-1-Phosphate Phosphohydrolase, EC 3.1.3.10
   H2O + Glucose-1-phosphate → Phosphate + ALPHA-D-GLUCOSE  (cytosol)
   Genes: gvh:HMPREF9231_1023

12. Phosphoglucomutase, EC 5.4.2.2, 5.4.2.5
   Glucose-1-phosphate ⇌ D-glucose-6-phosphate  (cytosol)
   Genes: sll:SLITO_v1c08020 or gvg:HMPREF0421_20388

13. Glucose-6-Phosphate Isomerase, EC 5.1.3.15, 5.3.1.9
   D-glucose-6-phosphate ⇌ beta-D-Glucose 6-phosphate  (cytosol)
   Genes: gva:HMPREF0424_0343 or sniv:SFSGTM_15350

14. Glucose-6-Phosphate Isomerase, EC 5.3.1.9
   beta-D-Glucose 6-phosphate ⇌ D-fructose-6-phosphate  (cytosol)
   Genes: gva:HMPREF0424_0343 or sniv:SFSGTM_15350

15. ALCOHOL-DEHYDROG-RXN, EC 1.1.1.1, 1.1.1.71
   Ethanol + NAD ⇌ NADH + H+ + Acetaldehyde  (cytosol)
   Genes: gva:HMPREF0424_0254

Genes: gva:HMPREF0424_0343, sniv:SFSGTM_15350, bcho:BcFMB_06125, mib:UY43_C0001G0586, gvg:HMPREF0421_20538, bths:CNY62_11350, gva:HMPREF0424_0471, gva:HMPREF0424_0114, gvh:HMPREF9231_1023, gva:HMPREF0424_0907, tgy:X802_05030, sll:SLITO_v1c08020, gvg:HMPREF0421_20388, gva:HMPREF0424_0908, dsd:GD606_04755, gva:HMPREF0424_1043, gva:HMPREF0424_0663, gva:HMPREF0424_0662, gva:HMPREF0424_0607, gva:HMPREF0424_0254